A KEGG organism pathway
Organism: Thermotoga maritima Tma100 (Prokaryotes > Bacteria > Thermotogota > Thermotoga)
Projected from a reference pathway through KEGG orthologs, so not all of it need apply to this organism.

[Reaction sequence 1]
1. Tetrahydrofolate <=> 5,10-Methylenetetrahydrofolate. 5,10-Methylenetetrahydrofolate + Glycine + H2O <=> Tetrahydrofolate + L-Serine (R00945, EC 2.1.2.1). Catalysed by glycine hydroxymethyltransferase: glyA (THMB_0736).
2. 5,10-Methylenetetrahydrofolate <=> 5,10-Methenyltetrahydrofolate. 5,10-Methylenetetrahydrofolate + NADP+ <=> 5,10-Methenyltetrahydrofolate + NADPH (R01220, EC 1.5.1.5). Catalysed by methylenetetrahydrofolate dehydrogenase (NADP+) / methenyltetrahydrofolate cyclohydrolase: THMB_1811.
3. 5,10-Methenyltetrahydrofolate <=> 10-Formyltetrahydrofolate. 5,10-Methenyltetrahydrofolate + H2O <=> 10-Formyltetrahydrofolate + H+ (R01655, EC 3.5.4.9). Catalysed by methylenetetrahydrofolate dehydrogenase (NADP+) / methenyltetrahydrofolate cyclohydrolase: THMB_1811.
4. 10-Formyltetrahydrofolate <=> Tetrahydrofolate. Tetrahydrofolate + Formate + ATP <=> ADP + Orthophosphate + 10-Formyltetrahydrofolate (R00943, EC 6.3.4.3). Catalysed by formate--tetrahydrofolate ligase: THMB_1810.

[Reaction sequence 2 (genes listed for only part of it)]
1. L-Methionine => S-Adenosyl-L-methionine. Orthophosphate + Diphosphate + S-Adenosyl-L-methionine <=> ATP + L-Methionine + H2O (R00177, EC 2.5.1.6). Catalysed by S-adenosylmethionine synthetase: THMB_1699.
2. S-Adenosyl-L-methionine => S-Adenosyl-L-homocysteine. Reaction R04858. No gene is listed for this step.
3. S-Adenosyl-L-homocysteine => L-Homocysteine. S-Adenosyl-L-homocysteine + H2O <=> Adenosine + L-Homocysteine (R00192, EC 3.13.2.1). Catalysed by adenosylhomocysteinase: THMB_0168.
4. L-Serine + L-Homocysteine => L-Cystathionine. Reaction R01290. No gene is listed for this step.

[Further reactions]
* 5-Methyltetrahydrofolate <=> Tetrahydrofolate. 5-Methyltetrahydrofolate + L-Homocysteine <=> Tetrahydrofolate + L-Methionine (R00946, EC 2.1.1.13). Catalysed by 5-methyltetrahydrofolate--homocysteine methyltransferase: THMB_0275.
* Tetrahydrofolate <=> 5,10-Methylenetetrahydrofolate. [Protein]-S8-aminomethyldihydrolipoyllysine + Tetrahydrofolate <=> Dihydrolipoylprotein + 5,10-Methylenetetrahydrofolate + Ammonia (R04125, EC 2.1.2.10). Catalysed by glycine cleavage system T protein (aminomethyltransferase): THMB_0218.
* Dihydrofolate <=> Tetrahydrofolate. Tetrahydrofolate + NAD+ <=> Dihydrofolate + NADH + H+ (R00936, EC 1.5.1.3). Catalysed by dihydrofolate reductase: THMB_1682.
* Dihydrofolate <=> Tetrahydrofolate. Tetrahydrofolate + NADP+ <=> Dihydrofolate + NADPH + H+ (R00939, EC 1.5.1.3). Catalysed by dihydrofolate reductase: THMB_1682.
* 5,10-Methylenetetrahydrofolate <=> Tetrahydrofolate. 5,10-Methylenetetrahydrofolate + dUMP + NADPH + H+ <=> Tetrahydrofolate + dTMP + NADP+ (R06613, EC 2.1.1.148). Catalysed by thymidylate synthase (FAD): THMB_0455.
* 5,10-Methenyltetrahydrofolate => Folinic acid. Folinic acid <=> 5,10-Methenyltetrahydrofolate + H2O (R02300, EC 2.1.2.10). Catalysed by glycine cleavage system T protein (aminomethyltransferase): THMB_0218.
* Folinic acid => 5,10-Methenyltetrahydrofolate. ATP + Folinic acid + H+ <=> ADP + Orthophosphate + 5,10-Methenyltetrahydrofolate (R02301, EC 6.3.3.2). Catalysed by glutamate formiminotransferase / 5-formyltetrahydrofolate cyclo-ligase: THMB_0864.
* 5,10-Methenyltetrahydrofolate <=> 5-Formiminotetrahydrofolate. 5-Formiminotetrahydrofolate + H+ <=> 5,10-Methenyltetrahydrofolate + Ammonia (R02302, EC 4.3.1.4). Catalysed by formiminotetrahydrofolate cyclodeaminase: THMB_1595.
* 5-Formiminotetrahydrofolate <=> Tetrahydrofolate. 5-Formiminotetrahydrofolate + L-Glutamate <=> Tetrahydrofolate + N-Formimino-L-glutamate (R02287, EC 2.1.2.5). Catalysed by glutamate formiminotransferase / 5-formyltetrahydrofolate cyclo-ligase: THMB_0864.
* 5,10-Methenyltetrahydrofolate => Tetrahydrofolate. 5'-Phosphoribosylglycinamide + 5,10-Methenyltetrahydrofolate + H2O <=> 5'-Phosphoribosyl-N-formylglycinamide + Tetrahydrofolate (R04326, EC 2.1.2.2). Catalysed by phosphoribosylglycinamide formyltransferase 1: THMB_1273.
* Folinic acid => Tetrahydrofolate. Folinic acid + L-Glutamate <=> Tetrahydrofolate + N-Formyl-L-glutamate (R03189, EC 2.1.2.5). Catalysed by glutamate formiminotransferase / 5-formyltetrahydrofolate cyclo-ligase: THMB_0864.
* 10-Formyltetrahydrofolate <=> Tetrahydrofolate. 10-Formyltetrahydrofolate + 5'-Phosphoribosylglycinamide <=> Tetrahydrofolate + 5'-Phosphoribosyl-N-formylglycinamide (R04325, EC 2.1.2.2). Catalysed by phosphoribosylglycinamide formyltransferase 1: THMB_1273.
* 10-Formyltetrahydrofolate <=> Tetrahydrofolate. 10-Formyltetrahydrofolate + 1-(5'-Phosphoribosyl)-5-amino-4-imidazolecarboxamide <=> Tetrahydrofolate + 1-(5'-Phosphoribosyl)-5-formamido-4-imidazolecarboxamide (R04560, EC 2.1.2.3). Catalysed by phosphoribosylaminoimidazolecarboxamide formyltransferase / IMP cyclohydrolase: THMB_1274.
* Folate => Tetrahydrofolate. Tetrahydrofolate + 2 NAD+ <=> Folate + 2 NADH + 2 H+ (R00937, EC 1.5.1.3). Catalysed by dihydrofolate reductase: THMB_1682.
* Folate => Tetrahydrofolate. Tetrahydrofolate + 2 NADP+ <=> Folate + 2 NADPH + 2 H+ (R00940, EC 1.5.1.3). Catalysed by dihydrofolate reductase: THMB_1682.
* Folate <=> Dihydrofolate. Dihydrofolate + NAD+ <=> Folate + NADH + H+ (R02235, EC 1.5.1.3). Catalysed by dihydrofolate reductase: THMB_1682.
* Folate <=> Dihydrofolate. Dihydrofolate + NADP+ <=> Folate + NADPH + H+ (R02236, EC 1.5.1.3). Catalysed by dihydrofolate reductase: THMB_1682.

[Other genes on the map]
* THMB_0219: glycine cleavage system protein H [K02437]
* THMB_0220: glycine dehydrogenase [K00282; EC 1.4.4.2]
* THMB_0221: glycine dehydrogenase [K00283; EC 1.4.4.2]
* THMB_0388: dihydrolipoamide dehydrogenase [K00382; EC 1.8.1.4]

[Compounds on the reference map, across all species]
ATP; S-Adenosyl-L-methionine; S-Adenosyl-L-homocysteine; Glycine; L-Serine; L-Methionine; L-Cysteine; Tetrahydrofolate; Choline; 5,10-Methylenetetrahydrofolate; L-Homocysteine; Adenosine; Sarcosine; 10-Formyltetrahydrofolate; dTMP; dUMP; Dihydrofolate; 5-Methyltetrahydrofolate; 5,10-Methenyltetrahydrofolate; Folate; Betaine aldehyde; 5-Formiminotetrahydrofolate; Betaine; N,N-Dimethylglycine; L-Cystathionine; Folinic acid

Name of this pathway: One carbon pool by folate - Thermotoga maritima Tma100
KEGG pathway tmq00670
Class: Metabolism > Metabolism of cofactors and vitamins

[Modules complete in this genome]
* Tetrahydrofolate biosynthesis, GTP => THF (M00126)
* C1-unit interconversion, prokaryotes (M00140)
* Glycine cleavage system (M00621)

[Related pathways]
* Glycine, serine and threonine metabolism; Cysteine and methionine metabolism; Folate biosynthesis
